Membrane bioenergetics in an organism or community that the file does not name
Subsystem of universe_grampos (cdanielmachado/carveme), a genome-scale metabolic model of an organism or community that the file does not name. It holds 6 reactions.
The model file names no subsystems; reactions are grouped by the subsystem or pathway that their identifiers have in BiGG, VMH, KEGG or MetaCyc, so a group may be only a fragment of its pathway.

1. FMN reductase  NADPH dependent
   FMN C17H19N4O9P + H+ + NADPH => Flavin mononucleotide reduced C17H21N4O9P + NADP+  (cytosol)

2. Heme O synthase, EC 2.5.1.-
   Farnesyl diphosphate + H2O + Protoheme => Heme O C49H56FeN4O5 + Diphosphate  (cytosol)

3. Menaquinol oxidase  71 protons
   2 H+ [cytosol] + Menaquinol 7 [cytosol] + 0.5 O2 [cytosol] => H2O [cytosol] + 2 H+ [extracellular space] + Menaquinone 7 [cytosol]

4. NADH dehydrogenase  Menaquinone 7  no proton
   H+ + Menaquinone 7 + NADH => Menaquinol 7 + NAD+  (cytosol)

5. Menauinol oxidase  72 protons
   4 H+ [cytosol] + Menaquinol 7 [cytosol] + 0.5 O2 [cytosol] => H2O [cytosol] + 4 H+ [extracellular space] + Menaquinone 7 [cytosol]

6. Nitrate reductase
   2 H+ [cytosol] + Menaquinol 7 [cytosol] + Nitrate [cytosol] => H2O [cytosol] + 2 H+ [extracellular space] + Menaquinone 7 [cytosol] + Nitrite [cytosol]